One subsystem of KBase model GCF_000953475.1, a genome-scale metabolic model of Methylacidiphilum fumariolicum SolV: 4 reactions and 6 genes.
The model file names no subsystems; reactions are grouped by the subsystem or pathway that their identifiers have in BiGG, VMH, KEGG or MetaCyc, so a group may be only a fragment of its pathway.

1. (2R)-O-phospho-3-sulfolactate sulfo-lyase, EC 4.4.1.19
   Phosphoenolpyruvate + Sulfite => (2R)-Phosphosulfolactate  (cytosol)
   Genes: MFUMSOLV_RS06980

2. ATP:D-fructose-6-phosphate 1-phosphotransferase, EC 2.7.1.11
   ATP + D-fructose-6-phosphate <=> ADP + H+ + D-fructose-1,6-bisphosphate  (cytosol)
   Genes: MFUMSOLV_RS00300

3. D-Fructose-1,6-bisphosphate 1-phosphohydrolase, EC 3.1.3.11
   H2O + D-fructose-1,6-bisphosphate => Phosphate + D-fructose-6-phosphate  (cytosol)
   Genes: MFUMSOLV_RS05510 or MFUMSOLV_RS03915

4. D-fructose-1,6-bisphosphate D-glyceraldehyde-3-phosphate-lyase (glycerone-phosphate-forming), EC 4.1.2.13
   D-fructose-1,6-bisphosphate <=> Glycerone-phosphate + Glyceraldehyde3-phosphate  (cytosol)
   Genes: MFUMSOLV_RS03070 or MFUMSOLV_RS00385

Genes: MFUMSOLV_RS00300, MFUMSOLV_RS05510, MFUMSOLV_RS03915, MFUMSOLV_RS03070, MFUMSOLV_RS00385, MFUMSOLV_RS06980

Subsystem: Methane metabolism